Lactobacillus sakei subsp sakei DSM 20017 JCM 1157 (complicatedZ/CGP): Starch and sucrose metabolism
Organism: an organism or community that the file does not name
8 reactions and 6 genes.

- cellobiose + Water -> 2 D-glucose in the cytosol. 1,4-beta-D-Glucan glucohydrolase (EC 3.2.1.21), encoded by LEUCM_RS06315.
- Water + alpha-Methyl-D-glucoside <-> D-glucose + methanol in the cytosol. beta-glucosidase (methyl-alpha-D-glucoside) (EC 3.2.1.21), encoded by LEUCM_RS06315.
- Water + beta-Methylglucoside <-> D-glucose + methanol in the cytosol. beta-glucosidase (EC 3.2.1.21), encoded by LEUCM_RS06315.
- Maltose + hydrogenphosphate <-> beta D-Glucose 1-phosphate + D-glucose in the cytosol. Maltose phosphorylase (EC 2.4.1.8), encoded by LEUCM_RS02170 and LEUCM_RS02170.
- hydrogenphosphate + Trehalose <-> beta D-Glucose 1-phosphate + D-glucose in the cytosol. alpha,alpha-Trehalose:orthophosphate beta-D-glucosyltransferase (EC 2.4.1.64), encoded by LEUCM_RS02170 and LEUCM_RS02170.
- Water + Sucrose 6-phosphate -> D-Fructose + D-Glucose 6-phosphate in the cytosol. beta-fructofuranosidase (EC 3.2.1.26), encoded by LEUCM_RS03285.
- Acetyl-CoA + Maltose <-> Acetyl-maltose + Coenzyme A in the cytosol. maltose O-acetyltransferase (EC 2.3.1.79), encoded by LEUCM_RS02510 or LEUCM_RS02950.
- Water + alpha,alpha-Trehalose 6-phosphate -> D-Glucose 6-phosphate + D-glucose in the cytosol. trehalose-6-phosphate hydrolase (EC 3.2.1.93), encoded by LEUCM_RS06195.